S95_minglc_871_04-11-2021 (andreas-wagner-uzh/community-assembly-2022): Methane metabolism
Organism: an organism or community that the file does not name
6 reactions.
The model file names no subsystems; reactions are grouped by the subsystem or pathway that their identifiers have in BiGG, VMH, KEGG or MetaCyc, so a group may be only a fragment of its pathway.

1. Methane,NADH:oxygen oxidoreductase (hydroxylating)
   NADH + O2 + H+ + Methane -> H2O + NAD + meoh  (cytosol)

2. D-Xylulose-5-phosphate:formaldehyde glycolaldehydetransferase
   Formaldehyde + D-Xylulose5-phosphate -> Glyceraldehyde3-phosphate + dha  (cytosol)

3. rxn07847
   Formaldehyde + H4MPT -> H2O + 5,10-Methylenetetrahydromethanopterin  (cytosol)

4. rxn07848
   NADP + 5,10-Methylenetetrahydromethanopterin -> NADPH + 5,10-Methenyltetrahydromethanopterin  (cytosol)

5. rxn03899
   NADH + O2 + H+ + tma -> H2O + NAD + tmao  (cytosol)

6. Formylmethanofuran:5,6,7,8-tetrahydromethanopterin
   Formylmethanofuran + H4MPT <-> Methanofuran + 5-Formyl-H4MPT  (cytosol)